Protein export - Corynebacterium pseudotuberculosis 48252
KEGG pathway cpse03060
Organism: Corynebacterium pseudotuberculosis 48252 (Prokaryotes > Bacteria > Actinomycetota > Corynebacterium)
Projected from a reference pathway through KEGG orthologs, so not all of it need apply to this organism.
Class: Genetic Information Processing > Folding, sorting and degradation

Genes:
CPTA_01070: Protein export cytoplasm protein SecA ATPase RNA helicase [K03070; EC 7.4.2.8]
CPTA_01566: Protein export cytoplasm protein SecA ATPase RNA helicase [K03070; EC 7.4.2.8]
CPTA_01745: preprotein translocase subunit SecD [K03072]
CPTA_00836: preprotein translocase subunit SecE [K03073]
CPTA_01744: preprotein translocase subunit SecF [K03074]
CPTA_01676: preprotein translocase subunit SecG [K03075]
CPTA_00920: preprotein translocase subunit SecY [K03076]
CPTA_01898: Signal peptidase I [K03100; EC 3.4.21.89]
CPTA_01964: Lipoprotein signal peptidase [K03101; EC 3.4.23.36]
CPTA_01907: Signal recognition particle, subunit Ffh SRP54 [K03106; EC 3.6.5.4]
CPTA_01911: fused signal recognition particle receptor [K03110]
CPTA_01601: sec-independent protein translocase protein TatA [K03116]
CPTA_01348: sec-independent protein translocase protein TatB [K03117]
CPTA_01600: sec-independent protein translocase protein TatC [K03118]
CPTA_01746: preprotein translocase subunit YajC [K03210]
CPTA_00415: Inner membrane protein translocase component YidC, Corynebacterium-like protein [K03217]
